# De Novo Triacylglycerol Biosynthesis TG(20:0/20:3(5Z,8Z,11Z)/18:3(6Z,9Z,12Z)) (SMP0019146, PW020021)

Organism: Homo sapiens
Category: Metabolic

## Summary
A triglyceride (TG, triacylglycerol, TAG, or triacylglyceride) is an ester derived from glycerol and three fatty acids. Triglycerides are the main constituents of body fat in humans and other animals, as well as vegetable fat. They are also present in the blood to enable the bidirectional transference of adipose fat and blood glucose from the liver, and are a major component of human skin oils. (Wikipedia) De novo biosynthesis of triglycerides is also known as the phosphatidic acid pathway, and it is mainly associated with the liver and adipose tissue. All membrane-localized enzymes are coloured dark green in the image. First, dihydroxyacetone phosphate (or glycerone phosphate) from glycolysis is used by the cytosolic enzyme glycerol-3-phosphate dehydrogenase [NAD(+)] to synthesize sn-glycerol 3-phosphate. Second, the mitochondrial outer membrane enzyme glycerol-3-phosphate acyltransferase esterifies an acyl-group to the sn-1 position of sn-glycerol 3-phosphate to form 1-acyl-sn-glycerol 3-phosphate (lysophosphatidic acid or LPA). The next three steps are localized to the endoplasmic reticulum membrane. The enzyme 1-acyl-sn-glycerol-3-phosphate acyltransferase converts LPA into phosphatidic acid (1,2-diacyl-sn-glycerol 3-phosphate) by esterifying an acyl-group to the sn-2 position of the glycerol backbone. Next, magnesium-dependent phosphatidate phosphatase catalyzes the conversion of phosphatidic acid into diacylglycerol. Last, the enzyme diacylglycerol O-acyltransferase synthesizes triacylglycerol from diacylglycerol and a fatty acyl-CoA.

## Proteins
Glycerol-3-phosphate acyltransferase 1, mitochondrial (GPAM, Q9HCL2); Glycerol-3-phosphate dehydrogenase [NAD(+)], cytoplasmic (GPD1, P21695); 1-acyl-sn-glycerol-3-phosphate acyltransferase alpha (AGPAT1, Q99943); Diacylglycerol O-acyltransferase 1 (DGAT1, O75907); Phosphatidate phosphatase LPIN1 (LPIN1, Q14693)

## Metabolites
Coenzyme A; DG(20:0/20:3(5Z,8Z,11Z)/0:0); Dihydroxyacetone phosphate; Eicosanoyl-CoA; Glycerol 3-phosphate; Hydrogen Ion; LPA(20:0/0:0); Meadoyl-CoA; NAD; NADH; PA(20:0/20:3(5Z,8Z,11Z)); Phosphate; TG(20:0/20:3(5Z,8Z,11Z)/18:3(6Z,9Z,12Z)); Water; gamma-Linolenoyl-CoA

## Steps
1. NADH + Dihydroxyacetone phosphate + Hydrogen Ion => NAD + Glycerol 3-phosphate; catalyst: Glycerol-3-phosphate dehydrogenase [NAD(+)], cytoplasmic (GPD1)
2. Eicosanoyl-CoA + Glycerol 3-phosphate => Coenzyme A + LPA(20:0/0:0); catalyst: Glycerol-3-phosphate acyltransferase 1, mitochondrial (GPAM)
3. LPA(20:0/0:0) + Meadoyl-CoA => Coenzyme A + PA(20:0/20:3(5Z,8Z,11Z)); catalyst: 1-acyl-sn-glycerol-3-phosphate acyltransferase alpha (AGPAT1)
4. PA(20:0/20:3(5Z,8Z,11Z)) + Water => DG(20:0/20:3(5Z,8Z,11Z)/0:0) + Phosphate; catalyst: Phosphatidate phosphatase LPIN1 (LPIN1)
5. DG(20:0/20:3(5Z,8Z,11Z)/0:0) + gamma-Linolenoyl-CoA => Coenzyme A + TG(20:0/20:3(5Z,8Z,11Z)/18:3(6Z,9Z,12Z)); catalyst: Diacylglycerol O-acyltransferase 1 (DGAT1)

## Linked pathways
Glycolysis via Dihydroxyacetone phosphate

## References
PMID 18238778, PMID 21873652, PMID 16214399, PMID 8944226, PMID 24549054, PMID 7772607, PMID 14702039, PMID 17974005